# Metabolic pathways - Pseudomonas hygromyciniae (part 3 of 6)
KEGG pathway phyg01100
Organism: Pseudomonas hygromyciniae (Prokaryotes > Bacteria > other Gammaproteobacteria > Pseudomonas)
Projected from a reference pathway through KEGG orthologs, so not all of it need apply to this organism.
Only part of this genome's gene assignments is listed here.

Serine biosynthesis, glycerate-3P => serine (module M00020, complete in this genome)
Step 1: 3-Phospho-D-glycerate <=> 3-Phosphonooxypyruvate. 3-Phospho-D-glycerate + NAD+ <=> 3-Phosphonooxypyruvate + NADH + H+ (R01513, EC 1.1.1.95). Catalysed by D-3-phosphoglycerate dehydrogenase / 2-oxoglutarate reductase: serA (JTY93_25900).
Step 2: 3-Phosphonooxypyruvate <=> O-Phospho-L-serine. O-Phospho-L-serine + 2-Oxoglutarate <=> 3-Phosphonooxypyruvate + L-Glutamate (R04173, EC 2.6.1.52). Catalysed by phosphoserine aminotransferase: serC.
Step 3: O-Phospho-L-serine <=> L-Serine. O-Phospho-L-serine + H2O <=> L-Serine + Orthophosphate (R00582, EC 3.1.3.3). Catalysed by phosphoserine phosphatase: serB (JTY93_02335); phosphoserine / homoserine phosphotransferase: thrH (JTY93_18655).

Tryptophan biosynthesis, chorismate => tryptophan (module M00023, complete in this genome)
Step 1: Chorismate <=> Anthranilate. Reaction R00985 or R00986.
Step 2: Anthranilate <=> N-(5-Phospho-D-ribosyl)anthranilate. N-(5-Phospho-D-ribosyl)anthranilate + Diphosphate <=> Anthranilate + 5-Phospho-alpha-D-ribose 1-diphosphate (R01073, EC 2.4.2.18). Catalysed by anthranilate phosphoribosyltransferase: trpD (JTY93_24245).
Step 3: N-(5-Phospho-D-ribosyl)anthranilate <=> 1-(2-Carboxyphenylamino)-1-deoxy-D-ribulose 5-phosphate. Reaction R03509.
Step 4: 1-(2-Carboxyphenylamino)-1-deoxy-D-ribulose 5-phosphate <=> Indoleglycerol phosphate. 1-(2-Carboxyphenylamino)-1-deoxy-D-ribulose 5-phosphate <=> Indoleglycerol phosphate + CO2 + H2O (R03508, EC 4.1.1.48). Catalysed by indole-3-glycerol phosphate synthase: trpC (JTY93_24240).
Step 5: Indoleglycerol phosphate <=> L-Tryptophan. L-Serine + Indoleglycerol phosphate <=> L-Tryptophan + D-Glyceraldehyde 3-phosphate + H2O (R02722, EC 4.2.1.20). Catalysed by tryptophan synthase alpha chain: JTY93_00175; tryptophan synthase beta chain: trpB (JTY93_00180).

Phenylalanine biosynthesis, chorismate => phenylpyruvate => phenylalanine (module M00024, complete in this genome)
Step 1: Chorismate <=> Prephenate (R01715, EC 5.4.99.5). Catalysed by chorismate mutase / prephenate dehydratase: pheA (JTY93_08835).
Step 2: Prephenate <=> Phenylpyruvate. Prephenate <=> Phenylpyruvate + H2O + CO2 (R01373, EC 4.2.1.51). Catalysed by chorismate mutase / prephenate dehydratase: pheA.
Step 3: Phenylpyruvate <=> L-Phenylalanine. L-Phenylalanine + 2-Oxoglutarate <=> Phenylpyruvate + L-Glutamate (R00694, EC 2.6.1.1, 2.6.1.57, 2.6.1.9). Catalysed by aspartate aminotransferase: JTY93_07440; histidinol-phosphate aminotransferase: JTY93_08840, hisC, JTY93_22035; aromatic-amino-acid transaminase: JTY93_17660.

Adenine ribonucleotide biosynthesis, IMP => ADP,ATP (module M00049, complete in this genome)
Step 1: IMP <=> N6-(1,2-Dicarboxyethyl)-AMP. Reaction R01135.
Step 2: N6-(1,2-Dicarboxyethyl)-AMP <=> AMP. N6-(1,2-Dicarboxyethyl)-AMP <=> Fumarate + AMP (R01083, EC 4.3.2.2). Catalysed by adenylosuccinate lyase: purB.
Step 3: AMP <=> ADP. ATP + AMP <=> 2 ADP (R00127, EC 2.7.4.3). Catalysed by adenylate kinase: adk (JTY93_05580).
Step 4: ADP <=> ATP. ATP + NDP <=> ADP + Nucleoside triphosphate (R00331, EC 2.7.4.6). Catalysed by nucleoside-diphosphate kinase: ndk.

Coenzyme A biosynthesis, pantothenate => CoA (module M00120, complete in this genome)
Step 1: Pantothenate <=> D-4'-Phosphopantothenate. Reaction R03018.
Step 2: D-4'-Phosphopantothenate <=> (R)-4'-Phosphopantothenoyl-L-cysteine. CTP + D-4'-Phosphopantothenate + L-Cysteine <=> CMP + Diphosphate + (R)-4'-Phosphopantothenoyl-L-cysteine (R04231, EC 6.3.2.5). Catalysed by phosphopantothenoylcysteine decarboxylase / phosphopantothenate---cysteine ligase: coaBC (JTY93_26725).
Step 3: (R)-4'-Phosphopantothenoyl-L-cysteine <=> Pantetheine 4'-phosphate. (R)-4'-Phosphopantothenoyl-L-cysteine <=> Pantetheine 4'-phosphate + CO2 (R03269, EC 4.1.1.36). Catalysed by phosphopantothenoylcysteine decarboxylase / phosphopantothenate---cysteine ligase: coaBC.
Step 4: Pantetheine 4'-phosphate <=> Dephospho-CoA. ATP + Pantetheine 4'-phosphate <=> Diphosphate + Dephospho-CoA (R03035, EC 2.7.7.3). Catalysed by pantetheine-phosphate adenylyltransferase: coaD (JTY93_25715).
Step 5: Dephospho-CoA <=> CoA. Reaction R00130.

Assimilatory sulfate reduction, sulfate => H2S (module M00176, complete in this genome)
Step 1: Sulfate <=> Adenylyl sulfate. ATP + Sulfate <=> Diphosphate + Adenylyl sulfate (R00529, EC 2.7.7.4). Catalysed by bifunctional enzyme CysN/CysC: cysN (JTY93_04485), cysN (JTY93_13130); sulfate adenylyltransferase subunit 2: cysD (JTY93_04480), cysD (JTY93_13135), cysD (JTY93_28705).
Step 2: Adenylyl sulfate <=> 3'-Phosphoadenylyl sulfate. ATP + Adenylyl sulfate <=> ADP + 3'-Phosphoadenylyl sulfate (R00509, EC 2.7.1.25). Catalysed by bifunctional enzyme CysN/CysC: cysN.
Step 3: 3'-Phosphoadenylyl sulfate <=> Sulfite. Thioredoxin + 3'-Phosphoadenylyl sulfate <=> Thioredoxin disulfide + Sulfite + Adenosine 3',5'-bisphosphate (R02021, EC 1.8.4.8). Catalysed by phosphoadenosine phosphosulfate reductase: JTY93_18660.
Step 4: Sulfite <=> Hydrogen sulfide. Reaction R00858 or R00859.

Galactonate degradation, De Ley-Doudoroff pathway, galactonate => glycerate-3P (module M00552, complete in this genome)
Step 1: D-Galactonate <=> 2-Dehydro-3-deoxy-D-galactonate. D-Galactonate <=> 2-Dehydro-3-deoxy-D-galactonate + H2O (R03033, EC 4.2.1.6). Catalysed by galactonate dehydratase: dgoD (JTY93_00165).
Step 2: 2-Dehydro-3-deoxy-D-galactonate <=> 2-Dehydro-3-deoxy-6-phospho-D-galactonate. Reaction R03387.
Step 3: 2-Dehydro-3-deoxy-6-phospho-D-galactonate <=> D-Glyceraldehyde 3-phosphate. 2-Dehydro-3-deoxy-6-phospho-D-galactonate <=> Pyruvate + D-Glyceraldehyde 3-phosphate (R01064, EC 4.1.2.21). Catalysed by 2-dehydro-3-deoxyphosphogalactonate aldolase: JTY93_00160.
Step 4: D-Glyceraldehyde 3-phosphate <=> 3-Phospho-D-glyceroyl phosphate. Reaction R01061 (JTY93_18085), as in step 2 of module M00002.
Step 5: 3-Phospho-D-glyceroyl phosphate <=> 3-Phospho-D-glycerate. Reaction R01512.

Betaine biosynthesis, choline => betaine (module M00555, complete in this genome)
Step 1: Choline <=> Betaine aldehyde. Choline + Acceptor <=> Betaine aldehyde + Reduced acceptor (R01025, EC 1.1.99.1). Catalysed by choline dehydrogenase: betA (JTY93_25190).
Step 2: Betaine aldehyde <=> Betaine. Betaine aldehyde + NAD+ + H2O <=> Betaine + NADH + 2 H+ (R02565, EC 1.2.1.8). Catalysed by betaine-aldehyde dehydrogenase: betB (JTY93_25185). Alternatively: Betaine aldehyde + NADP+ + H2O <=> Betaine + NADPH + 2 H+ (R02566, EC 1.2.1.8). Catalysed by betaine-aldehyde dehydrogenase: betB.

Catechol ortho-cleavage, catechol => 3-oxoadipate (module M00568, complete in this genome)
Step 1: Catechol <=> cis,cis-Muconate. Catechol + Oxygen <=> cis,cis-Muconate (R00817, EC 1.13.11.1). Catalysed by catechol 1,2-dioxygenase: catA (JTY93_03325).
Step 2: cis,cis-Muconate <=> (S)-5-Oxo-2,5-dihydrofuran-2-acetate. Reaction R06989.
Step 3: (S)-5-Oxo-2,5-dihydrofuran-2-acetate <=> 2-Oxo-2,3-dihydrofuran-5-acetate (R06990, EC 5.3.3.4). Catalysed by muconolactone D-isomerase: catC (JTY93_03320).
Step 4: 2-Oxo-2,3-dihydrofuran-5-acetate <=> 3-Oxoadipate. 2-Oxo-2,3-dihydrofuran-5-acetate + H2O <=> 3-Oxoadipate (R02991, EC 3.1.1.24). Catalysed by 3-oxoadipate enol-lactonase: JTY93_07055.

UDP-QuiNAc biosynthesis, UDP-GlcNAc => UDP-QuiNAc (module M01009, complete in this genome)
Step 1: UDP-N-acetyl-alpha-D-glucosamine <=> UDP-2-acetamido-4-dehydro-2,6-dideoxyglucose. UDP-N-acetyl-alpha-D-glucosamine <=> UDP-2-acetamido-4-dehydro-2,6-dideoxyglucose + H2O (R10266, EC 4.2.1.135). Catalysed by UDP-N-acetylglucosamine 4,6-dehydratase: JTY93_09035.
Step 2: UDP-2-acetamido-4-dehydro-2,6-dideoxyglucose <=> UDP-2-acetamido-2,6-dideoxy-alpha-D-glucose. UDP-2-acetamido-4-dehydro-2,6-dideoxyglucose + NADPH + H+ <=> UDP-2-acetamido-2,6-dideoxy-alpha-D-glucose + NADP+ (R12556, EC 1.1.1.426). Catalysed by UDP-N-acetyl-alpha-D-quinovosamine dehydrogenase: JTY93_09025. Alternatively: UDP-2-acetamido-4-dehydro-2,6-dideoxyglucose + NADH + H+ <=> UDP-2-acetamido-2,6-dideoxy-alpha-D-glucose + NAD+ (R12760, EC 1.1.1.426). Catalysed by UDP-N-acetyl-alpha-D-quinovosamine dehydrogenase: JTY93_09025.

UDP-MurNAc biosynthesis, anhMurNAc => UDP-MurNAc (module M00996, complete in this genome)
Step 1: 1,6-Anhydro-N-acetyl-beta-muramate <=> N-Acetylmuramic acid 6-phosphate. ATP + 1,6-Anhydro-N-acetyl-beta-muramate + H2O <=> ADP + N-Acetylmuramic acid 6-phosphate (R12755, EC 2.7.1.170). Catalysed by anhydro-N-acetylmuramic acid kinase: JTY93_24180.
Step 2: N-Acetylmuramic acid 6-phosphate <=> N-Acetylmuramate. N-Acetylmuramic acid 6-phosphate + H2O <=> N-Acetylmuramate + Orthophosphate (R11785, EC 3.1.3.105). Catalysed by N-acetyl-D-muramate 6-phosphate phosphatase: mupP (JTY93_08805).
Step 3: N-Acetylmuramate <=> N-Acetylmuramic acid alpha-1-phosphate. Reaction R11024.
Step 4: N-Acetylmuramic acid alpha-1-phosphate <=> UDP-N-acetylmuramate. N-Acetylmuramic acid alpha-1-phosphate + UTP <=> UDP-N-acetylmuramate + Diphosphate (R11025, EC 2.7.7.99). Catalysed by N-acetyl-alpha-D-muramate 1-phosphate uridylyltransferase: JTY93_24320.

GDP-Man biosynthesis, Fru-6P => GDP-Man (module M01000, complete in this genome)
Step 1: D-Fructose 6-phosphate <=> D-Mannose 6-phosphate. D-Mannose 6-phosphate <=> D-Fructose 6-phosphate (R00772, EC 5.3.1.8). Catalysed by mannose-1-phosphate guanylyltransferase / mannose-6-phosphate isomerase: JTY93_09810, JTY93_21670.
Step 2: D-Mannose 6-phosphate <=> D-Mannose 1-phosphate (R01818, EC 5.4.2.8). Catalysed by phosphomannomutase / phosphoglucomutase: JTY93_26735.
Step 3: D-Mannose 1-phosphate <=> GDP-mannose. GTP + D-Mannose 1-phosphate <=> Diphosphate + GDP-mannose (R00885, EC 2.7.7.13). Catalysed by mannose-1-phosphate guanylyltransferase / mannose-6-phosphate isomerase: JTY93_09810, JTY93_21670.

Cysteine biosynthesis, serine => cysteine (module M00021, complete in this genome)
Step 1: L-Serine <=> O-Acetyl-L-serine. L-Serine + Acetyl-CoA <=> O-Acetyl-L-serine + CoA (R00586, EC 2.3.1.30). Catalysed by serine O-acetyltransferase: cysE (JTY93_05090).
Step 2: O-Acetyl-L-serine + Hydrogen sulfide <=> L-Cysteine. O-Acetyl-L-serine + Hydrogen sulfide <=> L-Cysteine + Acetate (R00897, EC 2.5.1.47). Catalysed by cysteine synthase: JTY93_06030.

CMP-KDO biosynthesis, ribulose-5P => CMP-KDO (module M00063, complete in this genome)
Step 1: D-Ribulose 5-phosphate <=> D-Arabinose 5-phosphate. Reaction R01530.
Step 2: D-Arabinose 5-phosphate <=> 3-Deoxy-D-manno-octulosonate 8-phosphate. 3-Deoxy-D-manno-octulosonate 8-phosphate + Orthophosphate <=> Phosphoenolpyruvate + D-Arabinose 5-phosphate + H2O (R03254, EC 2.5.1.55). Catalysed by 2-dehydro-3-deoxyphosphooctonate aldolase (KDO 8-P synthase): kdsA (JTY93_05820).
Step 3: 3-Deoxy-D-manno-octulosonate 8-phosphate <=> 3-Deoxy-D-manno-octulosonate. Reaction R03350.
Step 4: 3-Deoxy-D-manno-octulosonate <=> CMP-3-deoxy-D-manno-octulosonate. CTP + 3-Deoxy-D-manno-octulosonate <=> Diphosphate + CMP-3-deoxy-D-manno-octulosonate (R03351, EC 2.7.7.38). Catalysed by 3-deoxy-manno-octulosonate cytidylyltransferase (CMP-KDO synthetase): kdsB (JTY93_19195).

Assimilatory nitrate reduction, nitrate => ammonia (module M00531, complete in this genome)
Step 1: Nitrate <=> Nitrite. Reaction R00791 or R00794 or R00796 or R00798.
Step 2: Nitrite <=> Ammonia. Ammonia + 3 NAD+ + 2 H2O <=> Nitrite + 3 NADH + 3 H+ (R00787, EC 1.7.1.4). Catalysed by nitrite reductase [NAD(P)H] small subunit: nirD (JTY93_18500). Alternatively: Ammonia + 3 NADP+ + 2 H2O <=> Nitrite + 3 NADPH + 3 H+ (R00789, EC 1.7.1.4). Catalysed by nitrite reductase [NAD(P)H] small subunit: nirD.

Anthranilate degradation, anthranilate => catechol (module M00637, complete in this genome)
Step 1: Anthranilate <=> Catechol. Anthranilate + Oxygen + NADH + H+ <=> Catechol + Ammonia + CO2 + NAD+ (R00823, EC 1.14.12.1). Catalysed by anthranilate 1,2-dioxygenase (deaminating, decarboxylating) large subunit: antA (JTY93_03300); anthranilate 1,2-dioxygenase (deaminating, decarboxylating) small subunit: antB (JTY93_03295); anthranilate 1,2-dioxygenase reductase component: antC (JTY93_03290). Alternatively: Anthranilate + Oxygen + NADPH + H+ <=> Catechol + Ammonia + CO2 + NADP+ (R00825, EC 1.14.12.1). Catalysed by anthranilate 1,2-dioxygenase (deaminating, decarboxylating) large subunit: antA; anthranilate 1,2-dioxygenase (deaminating, decarboxylating) small subunit: antB; anthranilate 1,2-dioxygenase reductase component: antC.

Phosphatidylethanolamine (PE) biosynthesis, PA => PS => PE (module M00093, complete in this genome)
Step 1: Phosphatidate <=> CDP-diacylglycerol. Reaction R01799.
Step 2: CDP-diacylglycerol <=> Phosphatidylserine. CDP-diacylglycerol + L-Serine <=> CMP + Phosphatidylserine (R01800, EC 2.7.8.8). Catalysed by CDP-diacylglycerol---serine O-phosphatidyltransferase: pssA (JTY93_12275); CDP-diacylglycerol---serine O-phosphatidyltransferase: pssA (JTY93_03860).
Step 3: Phosphatidylserine <=> Phosphatidylethanolamine. Phosphatidylserine <=> Phosphatidylethanolamine + CO2 (R02055, EC 4.1.1.65). Catalysed by phosphatidylserine decarboxylase: psd (JTY93_02340).

Proline degradation, proline => glutamate (module M00970, complete in this genome)
Step 1: L-Proline <=> (S)-1-Pyrroline-5-carboxylate. L-Proline + Quinone <=> (S)-1-Pyrroline-5-carboxylate + Hydroquinone (R01253, EC 1.5.5.2). Catalysed by RHH-type transcriptional regulator, proline utilization regulon repressor / proline dehydrogenase / delta 1-pyrroline-5-carboxylate dehydrogenase: putA (JTY93_02075).
Step 2: (S)-1-Pyrroline-5-carboxylate <=> L-Glutamate 5-semialdehyde. L-Glutamate 5-semialdehyde <=> (S)-1-Pyrroline-5-carboxylate + H2O (R03314). Non-enzymatic.
Step 3: L-Glutamate 5-semialdehyde <=> L-Glutamate. L-Glutamate 5-semialdehyde + NADP+ + H2O <=> L-Glutamate + NADPH + H+ (R13148, EC 1.2.1.88). Catalysed by RHH-type transcriptional regulator, proline utilization regulon repressor / proline dehydrogenase / delta 1-pyrroline-5-carboxylate dehydrogenase: putA.

Tetrahydrofolate biosynthesis, GTP => THF (module M00126, partly present)
Step 1: GTP <=> Formamidopyrimidine nucleoside triphosphate. Reaction R00428 (folE), as in step 1 of module M00988.
Step 2: Formamidopyrimidine nucleoside triphosphate <=> 2,5-Diaminopyrimidine nucleoside triphosphate. Reaction R05046 (folE), as in step 2 of module M00988.
Step 3: 2,5-Diaminopyrimidine nucleoside triphosphate <=> 2,5-Diamino-6-(5'-triphosphoryl-3',4'-trihydroxy-2'-oxopentyl)-amino-4-oxopyrimidine. Reaction R05048 (folE), as in step 3 of module M00988.
Step 4: 2,5-Diamino-6-(5'-triphosphoryl-3',4'-trihydroxy-2'-oxopentyl)-amino-4-oxopyrimidine <=> 7,8-Dihydroneopterin 3'-triphosphate. Reaction R04639 (folE), as in step 4 of module M00988.
Step 5: 7,8-Dihydroneopterin 3'-triphosphate <=> Dihydroneopterin phosphate. Reaction R04638.
Step 6: Dihydroneopterin phosphate <=> 7,8-Dihydroneopterin. Reaction R04621.
Step 7: 7,8-Dihydroneopterin <=> 6-(Hydroxymethyl)-7,8-dihydropterin. 7,8-Dihydroneopterin <=> Glycolaldehyde + 6-(Hydroxymethyl)-7,8-dihydropterin (R03504, EC 4.1.2.25). Catalysed by 7,8-dihydroneopterin aldolase/epimerase/oxygenase: folB (JTY93_24390).
Step 8: 6-(Hydroxymethyl)-7,8-dihydropterin <=> 6-Hydroxymethyl-7,8-dihydropterin diphosphate. ATP + 6-(Hydroxymethyl)-7,8-dihydropterin <=> AMP + 6-Hydroxymethyl-7,8-dihydropterin diphosphate (R03503, EC 2.7.6.3). Catalysed by 2-amino-4-hydroxy-6-hydroxymethyldihydropteridine diphosphokinase: folK (JTY93_03750), folK (JTY93_24385).
Step 9: From the product of step 7: 6-(Hydroxymethyl)-7,8-dihydropterin <=> Dihydropteroate. 6-(Hydroxymethyl)-7,8-dihydropterin + 4-Aminobenzoate <=> Dihydropteroate + H2O (R03066, EC 2.5.1.15). Catalysed by dihydropteroate synthase: folP (JTY93_03640).
Step 10: From the product of step 8: 6-Hydroxymethyl-7,8-dihydropterin diphosphate <=> Dihydropteroate. 6-Hydroxymethyl-7,8-dihydropterin diphosphate + 4-Aminobenzoate <=> Diphosphate + Dihydropteroate (R03067, EC 2.5.1.15). Catalysed by dihydropteroate synthase: folP.
Step 11: Dihydropteroate <=> Dihydrofolate. ATP + Dihydropteroate + L-Glutamate <=> ADP + Orthophosphate + Dihydrofolate (R02237, EC 6.3.2.12, 6.3.2.17). Catalysed by dihydrofolate synthase / folylpolyglutamate synthase: folC (JTY93_17515).
Step 12: Dihydrofolate <=> Tetrahydrofolate. Tetrahydrofolate + NAD+ <=> Dihydrofolate + NADH + H+ (R00936, EC 1.5.1.3). Catalysed by dihydromonapterin reductase / dihydrofolate reductase: folM (JTY93_04555). Alternatively: Tetrahydrofolate + NADP+ <=> Dihydrofolate + NADPH + H+ (R00939, EC 1.5.1.3). Catalysed by dihydromonapterin reductase / dihydrofolate reductase: folM.

Pentose phosphate pathway (Pentose phosphate cycle) (module M00004, partly present)
Step 1: beta-D-Glucose 6-phosphate <=> D-Glucono-1,5-lactone 6-phosphate. Reaction R02736 or R10907.
Step 2: D-Glucono-1,5-lactone 6-phosphate <=> 6-Phospho-D-gluconate. D-Glucono-1,5-lactone 6-phosphate + H2O <=> 6-Phospho-D-gluconate (R02035, EC 3.1.1.31). Catalysed by 6-phosphogluconolactonase: pgl (JTY93_20020).
Step 3: 6-Phospho-D-gluconate <=> D-Ribulose 5-phosphate. 6-Phospho-D-gluconate + NADP+ <=> D-Ribulose 5-phosphate + CO2 + NADPH + H+ (R01528, EC 1.1.1.44). Catalysed by 6-phosphogluconate dehydrogenase: gnd (JTY93_13760). Alternatively: 6-Phospho-D-gluconate + NAD+ <=> D-Ribulose 5-phosphate + CO2 + NADH + H+ (R10221, EC 1.1.1.343). Catalysed by 6-phosphogluconate dehydrogenase: gnd.
Step 4: D-Ribulose 5-phosphate <=> D-Xylulose 5-phosphate. Reaction R01529 (rpe), as in step 4 of module M00007.
Step 5: From the product of step 3: D-Ribulose 5-phosphate <=> D-Ribose 5-phosphate. Reaction R01056 (rpiA, rpiB), as in step 5 of module M00007.
Step 6: D-Ribose 5-phosphate + D-Xylulose 5-phosphate <=> Sedoheptulose 7-phosphate + D-Glyceraldehyde 3-phosphate. Reaction R01641 (tkt), as in step 3 of module M00007.
Step 7: Sedoheptulose 7-phosphate + D-Glyceraldehyde 3-phosphate <=> D-Erythrose 4-phosphate + D-Fructose 6-phosphate. Reaction R08575 (tal), as in step 2 of module M00007.
Step 8: D-Erythrose 4-phosphate + D-Xylulose 5-phosphate <=> D-Fructose 6-phosphate + D-Glyceraldehyde 3-phosphate. Reaction R01067 (tkt), as in step 1 of module M00007.
Step 9: D-Fructose 6-phosphate <=> alpha-D-Glucose 6-phosphate. alpha-D-Glucose 6-phosphate <=> D-Fructose 6-phosphate (R13199, EC 5.3.1.9). Catalysed by glucose-6-phosphate isomerase: pgi (JTY93_03730).
Step 10: alpha-D-Glucose 6-phosphate <=> beta-D-Glucose 6-phosphate (R02739, EC 5.1.3.15, 5.3.1.9). Catalysed by glucose-6-phosphate 1-epimerase: JTY93_26925; glucose-6-phosphate isomerase: pgi.

Reductive pentose phosphate cycle (Calvin cycle) (module M00165, partly present)
Step 1: CO2 + D-Ribulose 1,5-bisphosphate <=> 3-Phospho-D-glycerate. Reaction R00024.
Step 2: 3-Phospho-D-glycerate <=> 3-Phospho-D-glyceroyl phosphate. Reaction R01512.
Step 3: 3-Phospho-D-glyceroyl phosphate <=> D-Glyceraldehyde 3-phosphate. Reaction R01061 (JTY93_18085), as in step 2 of module M00002.
Step 4: D-Glyceraldehyde 3-phosphate <=> Glycerone phosphate. Reaction R01015 (JTY93_03650), as in step 1 of module M00002.
Step 5: D-Glyceraldehyde 3-phosphate + Glycerone phosphate <=> D-Fructose 1,6-bisphosphate. D-Fructose 1,6-bisphosphate <=> Glycerone phosphate + D-Glyceraldehyde 3-phosphate (R01068, EC 4.1.2.13). Catalysed by fructose-bisphosphate aldolase, class II: fba (JTY93_25275).
Step 6: D-Fructose 1,6-bisphosphate <=> D-Fructose 6-phosphate. Reaction R00762.
Step 7: D-Fructose 6-phosphate + D-Glyceraldehyde 3-phosphate <=> D-Erythrose 4-phosphate + D-Xylulose 5-phosphate. Reaction R01067 (tkt), as in step 1 of module M00007.
Step 8: D-Erythrose 4-phosphate + Glycerone phosphate <=> Sedoheptulose 1,7-bisphosphate. Sedoheptulose 1,7-bisphosphate <=> Glycerone phosphate + D-Erythrose 4-phosphate (R01829, EC 4.1.2.13). Catalysed by fructose-bisphosphate aldolase, class II: fba.
Step 9: From the product of step 7: D-Erythrose 4-phosphate + D-Fructose 6-phosphate <=> Sedoheptulose 7-phosphate + D-Glyceraldehyde 3-phosphate. Reaction R08575 (tal), as in step 2 of module M00007.
Step 10: From the product of step 8: Sedoheptulose 1,7-bisphosphate <=> Sedoheptulose 7-phosphate. Reaction R01845.
Step 11: Sedoheptulose 7-phosphate + D-Glyceraldehyde 3-phosphate <=> D-Ribose 5-phosphate + D-Xylulose 5-phosphate. Reaction R01641 (tkt), as in step 3 of module M00007.
Step 12: D-Ribose 5-phosphate <=> D-Ribulose 5-phosphate. Reaction R01056 (rpiA, rpiB), as in step 5 of module M00007.
Step 13: From the product of step 11: D-Xylulose 5-phosphate <=> D-Ribulose 5-phosphate. Reaction R01529 (rpe), as in step 4 of module M00007.
Step 14: D-Ribulose 5-phosphate <=> D-Ribulose 1,5-bisphosphate. Reaction R01523.

KDO2-lipid A biosynthesis, Raetz pathway, LpxL-LpxM type (module M00060, partly present)
Step 1: UDP-N-acetyl-alpha-D-glucosamine <=> UDP-3-O-(3-hydroxytetradecanoyl)-N-acetylglucosamine. (3R)-3-Hydroxytetradecanoyl-[acyl-carrier protein] + UDP-N-acetyl-alpha-D-glucosamine <=> Acyl-carrier protein + UDP-3-O-(3-hydroxytetradecanoyl)-N-acetylglucosamine (R04567, EC 2.3.1.129). Catalysed by UDP-N-acetylglucosamine acyltransferase: lpxA (JTY93_05785).
Step 2: UDP-3-O-(3-hydroxytetradecanoyl)-N-acetylglucosamine <=> UDP-3-O-(3-hydroxytetradecanoyl)-D-glucosamine. UDP-3-O-(3-hydroxytetradecanoyl)-N-acetylglucosamine + H2O <=> UDP-3-O-(3-hydroxytetradecanoyl)-D-glucosamine + Acetate (R04587, EC 3.5.1.108). Catalysed by UDP-3-O-[3-hydroxymyristoyl] N-acetylglucosamine deacetylase: JTY93_21790.
Step 3: UDP-3-O-(3-hydroxytetradecanoyl)-D-glucosamine <=> UDP-2,3-bis(3-hydroxytetradecanoyl)glucosamine. UDP-3-O-(3-hydroxytetradecanoyl)-D-glucosamine + (3R)-3-Hydroxytetradecanoyl-[acyl-carrier protein] <=> UDP-2,3-bis(3-hydroxytetradecanoyl)glucosamine + Acyl-carrier protein (R04550, EC 2.3.1.191). Catalysed by UDP-3-O-[3-hydroxymyristoyl] glucosamine N-acyltransferase: lpxD (JTY93_05775).
Step 4: UDP-2,3-bis(3-hydroxytetradecanoyl)glucosamine <=> Lipid X. Reaction R04549.
Step 5: UDP-2,3-bis(3-hydroxytetradecanoyl)glucosamine + Lipid X <=> Lipid A disaccharide. UDP-2,3-bis(3-hydroxytetradecanoyl)glucosamine + Lipid X <=> UDP + Lipid A disaccharide (R04606, EC 2.4.1.182). Catalysed by lipid-A-disaccharide synthase: lpxB (JTY93_05790).
Step 6: Lipid A disaccharide <=> 2,3,2'3'-Tetrakis(3-hydroxytetradecanoyl)-D-glucosaminyl-1,6-beta-D-glucosamine 1,4'-bisphosphate. ATP + Lipid A disaccharide <=> ADP + 2,3,2'3'-Tetrakis(3-hydroxytetradecanoyl)-D-glucosaminyl-1,6-beta-D-glucosamine 1,4'-bisphosphate (R04657, EC 2.7.1.130). Catalysed by tetraacyldisaccharide 4'-kinase: JTY93_19205.
Step 7: 2,3,2'3'-Tetrakis(3-hydroxytetradecanoyl)-D-glucosaminyl-1,6-beta-D-glucosamine 1,4'-bisphosphate <=> 3-Deoxy-D-manno-octulosonyl-lipid IV(A). 2,3,2'3'-Tetrakis(3-hydroxytetradecanoyl)-D-glucosaminyl-1,6-beta-D-glucosamine 1,4'-bisphosphate + CMP-3-deoxy-D-manno-octulosonate <=> 3-Deoxy-D-manno-octulosonyl-lipid IV(A) + CMP (R04658, EC 2.4.99.12). Catalysed by 3-deoxy-D-manno-octulosonic-acid transferase: waaA (JTY93_02260).
Step 8: 3-Deoxy-D-manno-octulosonyl-lipid IV(A) <=> KDO2-lipid IVA. 3-Deoxy-D-manno-octulosonyl-lipid IV(A) + CMP-3-deoxy-D-manno-octulosonate <=> KDO2-lipid IVA + CMP (R05074, EC 2.4.99.13). Catalysed by 3-deoxy-D-manno-octulosonic-acid transferase: waaA.
Step 9: KDO2-lipid IVA <=> Lauroyl-KDO2-lipid IV(A). Dodecanoyl-[acyl-carrier protein] + KDO2-lipid IVA <=> Lauroyl-KDO2-lipid IV(A) + Acyl-carrier protein (R05146, EC 2.3.1.241). Catalysed by Kdo2-lipid IVA lauroyltransferase/acyltransferase: JTY93_00075.
Step 10: Lauroyl-KDO2-lipid IV(A) <=> KDO2-lipid A. Reaction R05075.

Siroheme biosynthesis, glutamyl-tRNA => siroheme (module M00846, partly present)
Step 1: L-Glutamyl-tRNA(Glu) <=> (S)-4-Amino-5-oxopentanoate. Reaction R04109.
Step 2: (S)-4-Amino-5-oxopentanoate <=> 5-Aminolevulinate. Reaction R02272 (hemL), as in step 3 of module M00121.
Step 3: 5-Aminolevulinate <=> Porphobilinogen. Reaction R00036 (hemB), as in step 4 of module M00121.
Step 4: Porphobilinogen <=> Hydroxymethylbilane. Reaction R00084 (hemC), as in step 5 of module M00121.
Step 5: Hydroxymethylbilane <=> Uroporphyrinogen III. Reaction R03165 (JTY93_26400), as in step 6 of module M00121.
Step 6: Uroporphyrinogen III <=> Precorrin 2. 2 S-Adenosyl-L-methionine + Uroporphyrinogen III <=> 2 S-Adenosyl-L-homocysteine + Precorrin 2 (R03194, EC 2.1.1.107). Catalysed by uroporphyrin-III C-methyltransferase / precorrin-2 dehydrogenase / sirohydrochlorin ferrochelatase: cobA (JTY93_15710); uroporphyrin-III C-methyltransferase: cobA (JTY93_18510).
Step 7: Precorrin 2 <=> Sirohydrochlorin. Precorrin 2 + NAD+ <=> Sirohydrochlorin + NADH + H+ (R03947, EC 1.3.1.76). Catalysed by uroporphyrin-III C-methyltransferase / precorrin-2 dehydrogenase / sirohydrochlorin ferrochelatase: cobA.
Step 8: Sirohydrochlorin <=> Siroheme. Siroheme + 2 H+ <=> Fe2+ + Sirohydrochlorin (R02864, EC 4.99.1.4). Catalysed by uroporphyrin-III C-methyltransferase / precorrin-2 dehydrogenase / sirohydrochlorin ferrochelatase: cobA.

C5 isoprenoid biosynthesis, non-mevalonate pathway (module M00096, partly present)
Step 1: D-Glyceraldehyde 3-phosphate + Pyruvate <=> 1-Deoxy-D-xylulose 5-phosphate. Reaction R05636.
Step 2: 1-Deoxy-D-xylulose 5-phosphate <=> 2-C-Methyl-D-erythritol 4-phosphate. Reaction R05688.
Step 3: 2-C-Methyl-D-erythritol 4-phosphate <=> 4-(Cytidine 5'-diphospho)-2-C-methyl-D-erythritol. 2-C-Methyl-D-erythritol 4-phosphate + CTP <=> 4-(Cytidine 5'-diphospho)-2-C-methyl-D-erythritol + Diphosphate (R05633, EC 2.7.7.60). Catalysed by 2-C-methyl-D-erythritol 4-phosphate cytidylyltransferase: ispD (JTY93_05835).
Step 4: 4-(Cytidine 5'-diphospho)-2-C-methyl-D-erythritol <=> 2-Phospho-4-(cytidine 5'-diphospho)-2-C-methyl-D-erythritol. 4-(Cytidine 5'-diphospho)-2-C-methyl-D-erythritol + ATP <=> 2-Phospho-4-(cytidine 5'-diphospho)-2-C-methyl-D-erythritol + ADP (R05634, EC 2.7.1.148). Catalysed by 4-diphosphocytidyl-2-C-methyl-D-erythritol kinase: ispE (JTY93_04345).
Step 5: 2-Phospho-4-(cytidine 5'-diphospho)-2-C-methyl-D-erythritol <=> 2-C-Methyl-D-erythritol 2,4-cyclodiphosphate. 2-Phospho-4-(cytidine 5'-diphospho)-2-C-methyl-D-erythritol <=> 2-C-Methyl-D-erythritol 2,4-cyclodiphosphate + CMP (R05637, EC 4.6.1.12). Catalysed by 2-C-methyl-D-erythritol 2,4-cyclodiphosphate synthase: ispF (JTY93_05855).
Step 6: 2-C-Methyl-D-erythritol 2,4-cyclodiphosphate <=> 1-Hydroxy-2-methyl-2-butenyl 4-diphosphate. 2-C-Methyl-D-erythritol 2,4-cyclodiphosphate + 2 Reduced ferredoxin <=> 1-Hydroxy-2-methyl-2-butenyl 4-diphosphate + H2O + 2 Oxidized ferredoxin (R08689, EC 1.17.7.1). Catalysed by (E)-4-hydroxy-3-methylbut-2-enyl-diphosphate synthase: ispG (JTY93_05155). Alternatively: 1-Hydroxy-2-methyl-2-butenyl 4-diphosphate + H2O + Oxidized flavodoxin <=> 2-C-Methyl-D-erythritol 2,4-cyclodiphosphate + Reduced flavodoxin (R10859, EC 1.17.7.3). Catalysed by (E)-4-hydroxy-3-methylbut-2-enyl-diphosphate synthase: ispG.
Step 7: 1-Hydroxy-2-methyl-2-butenyl 4-diphosphate <=> Isopentenyl diphosphate. 1-Hydroxy-2-methyl-2-butenyl 4-diphosphate + 2 Reduced ferredoxin + 2 H+ <=> Isopentenyl diphosphate + 2 Oxidized ferredoxin + H2O (R05884, EC 1.17.7.4). Catalysed by 4-hydroxy-3-methylbut-2-en-1-yl diphosphate reductase: ispH (JTY93_22700).
Step 8: Isopentenyl diphosphate <=> Dimethylallyl diphosphate. Reaction R01123.

Methionine biosynthesis, aspartate => homoserine => methionine (module M00017, partly present)
Step 1: L-Aspartate <=> 4-Phospho-L-aspartate. Reaction R00480.
Step 2: 4-Phospho-L-aspartate <=> L-Aspartate 4-semialdehyde. Reaction R02291 (asd), as in step 2 of module M00016.
Step 3: L-Aspartate 4-semialdehyde <=> L-Homoserine. Reaction R01773 or R01775.
Step 4: L-Homoserine <=> O-Succinyl-L-homoserine. Reaction R01777.
Step 5: O-Succinyl-L-homoserine <=> L-Cystathionine. Reaction R03260.
Step 6: From the product of step 3: L-Homoserine <=> O-Phospho-L-homoserine. ATP + L-Homoserine <=> ADP + O-Phospho-L-homoserine (R01771, EC 2.7.1.39). Catalysed by phosphoserine / homoserine phosphotransferase: thrH.
Step 7: O-Phospho-L-homoserine <=> L-Cystathionine. Reaction R13363.
Step 8: L-Cystathionine <=> L-Homocysteine. L-Cystathionine + H2O <=> L-Homocysteine + Ammonia + Pyruvate (R01286, EC 4.4.1.13). Catalysed by cysteine-S-conjugate beta-lyase: JTY93_14090.
Step 9: L-Homocysteine <=> L-Methionine. 5-Methyltetrahydrofolate + L-Homocysteine <=> Tetrahydrofolate + L-Methionine (R00946, EC 2.1.1.13). Catalysed by 5-methyltetrahydrofolate--homocysteine methyltransferase: metH (JTY93_13885). Alternatively: 5-Methyltetrahydropteroyltri-L-glutamate + L-Homocysteine <=> Tetrahydropteroyltri-L-glutamate + L-Methionine (R04405, EC 2.1.1.14). Catalysed by 5-methyltetrahydropteroyltriglutamate--homocysteine methyltransferase: metE (JTY93_10465).

Purine degradation, xanthine => urea (module M00546, partly present)
Step 1: Xanthine <=> Urate. Reaction R02103 (xdhA, xdhB), as in step 7 of module M00958.
Step 2: Urate <=> 5-Hydroxyisourate. Reaction R02106 or R09514.
Step 3: 5-Hydroxyisourate <=> 5-Hydroxy-2-oxo-4-ureido-2,5-dihydro-1H-imidazole-5-carboxylate. 5-Hydroxyisourate + H2O <=> 5-Hydroxy-2-oxo-4-ureido-2,5-dihydro-1H-imidazole-5-carboxylate (R06601, EC 3.5.2.17). Catalysed by 5-hydroxyisourate hydrolase: uraH (JTY93_08570), uraH (JTY93_14685).
Step 4: 5-Hydroxy-2-oxo-4-ureido-2,5-dihydro-1H-imidazole-5-carboxylate <=> (S)-Allantoin. 5-Hydroxy-2-oxo-4-ureido-2,5-dihydro-1H-imidazole-5-carboxylate <=> (S)-Allantoin + CO2 (R06604, EC 4.1.1.97). Catalysed by 2-oxo-4-hydroxy-4-carboxy-5-ureidoimidazoline decarboxylase: uraD (JTY93_08560).
Step 5: (S)-Allantoin <=> Allantoate. (S)-Allantoin + H2O <=> Allantoate (R02425, EC 3.5.2.5). Catalysed by allantoinase: puuE (JTY93_08565).
Step 6: Allantoate <=> Urea. Allantoate + H2O <=> (S)-Ureidoglycolate + Urea (R02422, EC 3.5.3.4). Catalysed by allantoicase: alc (JTY93_08555).

Und-P-alpha-L-Ara4N biosynthesis, UDP-Glc => UDP-L-Ara4FN => Und-P-alpha-L-Ara4N (module M00761, partly present)
Step 1: UDP-glucose <=> UDP-glucuronate. UDP-glucose + H2O + 2 NAD+ <=> UDP-glucuronate + 2 NADH + 2 H+ (R00286, EC 1.1.1.22). Catalysed by UDPglucose 6-dehydrogenase: JTY93_13255.
Step 2: UDP-glucuronate <=> UDP-L-Ara4O. UDP-glucuronate + NAD+ <=> UDP-L-Ara4O + CO2 + NADH + H+ (R07658, EC 1.1.1.305). Catalysed by UDP-4-amino-4-deoxy-L-arabinose formyltransferase / UDP-glucuronic acid dehydrogenase (UDP-4-keto-hexauronic acid decarboxylating): arnA (JTY93_13230).
Step 3: UDP-L-Ara4O <=> UDP-L-Ara4N. Reaction R07659.
Step 4: UDP-L-Ara4N <=> UDP-L-Ara4FN. 10-Formyltetrahydrofolate + UDP-L-Ara4N <=> Tetrahydrofolate + UDP-L-Ara4FN (R07660, EC 2.1.2.13). Catalysed by UDP-4-amino-4-deoxy-L-arabinose formyltransferase / UDP-glucuronic acid dehydrogenase (UDP-4-keto-hexauronic acid decarboxylating): arnA.
Step 5: UDP-L-Ara4FN <=> Undecaprenyl phosphate alpha-L-Ara4FN. UDP-L-Ara4FN + di-trans,poly-cis-Undecaprenyl phosphate <=> Undecaprenyl phosphate alpha-L-Ara4FN + UDP (R07661, EC 2.4.2.53). Catalysed by undecaprenyl-phosphate 4-deoxy-4-formamido-L-arabinose transferase: arnC (JTY93_13225).
Step 6: Undecaprenyl phosphate alpha-L-Ara4FN <=> Undecaprenyl phosphate alpha-L-Ara4N. Undecaprenyl phosphate alpha-L-Ara4FN + H2O <=> Undecaprenyl phosphate alpha-L-Ara4N + Formate (R07662, EC 3.5.1.-). Catalysed by undecaprenyl phosphate-alpha-L-ara4FN deformylase: JTY93_13235.

Pimeloyl-ACP biosynthesis, BioC-BioH pathway, malonyl-ACP => pimeloyl-ACP (module M00572, partly present)
Step 1: Malonyl-[acyl-carrier protein] <=> Malonyl-[acp] methyl ester. S-Adenosyl-L-methionine + Malonyl-[acyl-carrier protein] <=> S-Adenosyl-L-homocysteine + Malonyl-[acp] methyl ester (R09543, EC 2.1.1.197). Catalysed by malonyl-CoA O-methyltransferase: bioC (JTY93_24880).
Step 2: Malonyl-[acp] methyl ester <=> 3-Ketoglutaryl-[acp] methyl ester. Reaction R10115.
Step 3: 3-Ketoglutaryl-[acp] methyl ester <=> 3-Hydroxyglutaryl-[acp] methyl ester. 3-Ketoglutaryl-[acp] methyl ester + NADPH + H+ <=> 3-Hydroxyglutaryl-[acp] methyl ester + NADP+ (R10116, EC 1.1.1.100). Catalysed by 3-oxoacyl-[acyl-carrier protein] reductase: JTY93_03065, JTY93_10630.
Step 4: 3-Hydroxyglutaryl-[acp] methyl ester <=> Enoylglutaryl-[acp] methyl ester. 3-Hydroxyglutaryl-[acp] methyl ester <=> Enoylglutaryl-[acp] methyl ester + H2O (R10117, EC 4.2.1.59). Catalysed by 3-hydroxyacyl-[acyl-carrier-protein] dehydratase: fabZ.
Step 5: Enoylglutaryl-[acp] methyl ester <=> Glutaryl-[acp] methyl ester. Reaction R10118.
Step 6: Glutaryl-[acp] methyl ester <=> 3-Ketopimeloyl-[acp] methyl ester. Reaction R10119.
Step 7: 3-Ketopimeloyl-[acp] methyl ester <=> 3-Hydroxypimeloyl-[acp] methyl ester. 3-Ketopimeloyl-[acp] methyl ester + NADPH + H+ <=> 3-Hydroxypimeloyl-[acp] methyl ester + NADP+ (R10120, EC 1.1.1.100). Catalysed by 3-oxoacyl-[acyl-carrier protein] reductase: JTY93_03065, JTY93_10630.
Step 8: 3-Hydroxypimeloyl-[acp] methyl ester <=> Enoylpimeloyl-[acp] methyl ester. 3-Hydroxypimeloyl-[acp] methyl ester <=> Enoylpimeloyl-[acp] methyl ester + H2O (R10121, EC 4.2.1.59). Catalysed by 3-hydroxyacyl-[acyl-carrier-protein] dehydratase: fabZ.
Step 9: Enoylpimeloyl-[acp] methyl ester <=> Pimeloyl-[acyl-carrier protein] methyl ester. Reaction R10122.
